De Novo Triacylglycerol Biosynthesis TG(16:0/20:5(5Z,8Z,11Z,14Z,17Z)/18:3(9Z,12Z,15Z)) (PW170076)

Organism: Rattus norvegicus
Category: Metabolic
Propagated by homology from PW019064

Summary
A triglyceride (TG, triacylglycerol, TAG, or triacylglyceride) is an ester derived from glycerol and three fatty acids. Triglycerides are the main constituents of body fat in humans and other animals, as well as vegetable fat. They are also present in the blood to enable the bidirectional transference of adipose fat and blood glucose from the liver, and are a major component of human skin oils. (Wikipedia) De novo biosynthesis of triglycerides is also known as the phosphatidic acid pathway, and it is mainly associated with the liver and adipose tissue. All membrane-localized enzymes are coloured dark green in the image. First, dihydroxyacetone phosphate (or glycerone phosphate) from glycolysis is used by the cytosolic enzyme glycerol-3-phosphate dehydrogenase [NAD(+)] to synthesize sn-glycerol 3-phosphate. Second, the mitochondrial outer membrane enzyme glycerol-3-phosphate acyltransferase esterifies an acyl-group to the sn-1 position of sn-glycerol 3-phosphate to form 1-acyl-sn-glycerol 3-phosphate (lysophosphatidic acid or LPA). The next three steps are localized to the endoplasmic reticulum membrane. The enzyme 1-acyl-sn-glycerol-3-phosphate acyltransferase converts LPA into phosphatidic acid (1,2-diacyl-sn-glycerol 3-phosphate) by esterifying an acyl-group to the sn-2 position of the glycerol backbone. Next, magnesium-dependent phosphatidate phosphatase catalyzes the conversion of phosphatidic acid into diacylglycerol. Last, the enzyme diacylglycerol O-acyltransferase synthesizes triacylglycerol from diacylglycerol and a fatty acyl-CoA.

Reactions among these elements
1. Dihydroxyacetone phosphate + NADH => Glycerol 3-phosphate + NAD; enzyme: Glycerol-3-phosphate dehydrogenase [NAD(+)], cytoplasmic
2. LysoPA(16:0/0:0) + Eicosapentaenoyl-CoA => Coenzyme A + PA(16:0/20:5(5Z,8Z,11Z,14Z,17Z)); enzyme: 1-Acyl-sn-glycerol-3-phosphate acyltransferase
3. PA(16:0/20:5(5Z,8Z,11Z,14Z,17Z)) + Water => DG(16:0/20:5(5Z,8Z,11Z,14Z,17Z)/0:0) + Phosphate; enzyme: Phosphatidate phosphatase
4. DG(16:0/20:5(5Z,8Z,11Z,14Z,17Z)/0:0) + α-Linolenoyl-CoA => TG(16:0/20:5(5Z,8Z,11Z,14Z,17Z)/18:3(9Z,12Z,15Z)) + Coenzyme A; enzyme: Diacylglycerol O-acyltransferase

Proteins
Glycerol-3-phosphate dehydrogenase [NAD(+)], cytoplasmic (Gpd1, Q5I0F4)

Metabolites
Coenzyme A; DG(16:0/20:5(5Z,8Z,11Z,14Z,17Z)/0:0); Dihydroxyacetone phosphate; Eicosapentaenoyl-CoA; Glycerol 3-phosphate; Hydrogen Ion; LysoPA(16:0/0:0); NAD; NADH; PA(16:0/20:5(5Z,8Z,11Z,14Z,17Z)); Phosphate; TG(16:0/20:5(5Z,8Z,11Z,14Z,17Z)/18:3(9Z,12Z,15Z)); Water; α-Linolenoyl-CoA